Glycerophospholipid metabolism in Streptococcus mitis B6
Subsystem of KBase model GCF_000027165.1, a genome-scale metabolic model of Streptococcus mitis B6. It holds 51 reactions and 10 genes.
The model file names no subsystems; reactions are grouped by the subsystem or pathway that their identifiers have in BiGG, VMH, KEGG or MetaCyc, so a group may be only a fragment of its pathway.

- ATP + 1,2-Diacyl-sn-glycerol ditetradec-7-enoyl ⇌ ADP + 1,2-ditetradec-7-enoyl-sn-glycerol 3-phosphate in the cytosol. diacylglycerol kinase (n-C14:1) (EC 2.7.1.107), encoded by smi_0969.
- CTP + 1,2-ditetradec-7-enoyl-sn-glycerol 3-phosphate ⇌ PPi + H+ + CDP-1,2-ditetradec-7-enoylglycerol in the cytosol. CDP-diacylglycerol synthetase (n-C14:1) (EC 2.7.7.41), encoded by smi_1854.
- Glycerol-3-phosphate + CDP-1,2-ditetradec-7-enoylglycerol ⇌ CMP + Phosphatidylglycerophosphate ditetradec-7-enoyl in the cytosol. Phosphatidylglycerol synthase (n-C14:1) (EC 2.7.8.5), encoded by smi_2069.
- H2O + Phosphatidylglycerophosphate ditetradec-7-enoyl → Phosphate + H+ + Phosphatidylglycerol ditetradec-7-enoyl in the cytosol. phosphatidylglycerol phosphate phosphatase (n-C14:1) (EC 3.1.3.27), encoded by smi_1833.
- H2O + Glycerophosphoglycerol → H+ + Glycerol-3-phosphate + Glycerol in the cytosol. Glycerophosphodiester phosphodiesterase (Glycerophosphoglycerol) (EC 3.1.4.46), encoded by smi_1284.
- O2 + Glycerol-3-phosphate → H2O2 + Glycerone-phosphate in the cytosol. sn-Glycerol-3-phosphate:oxygen 2-oxidoreductase (EC 1.1.3.21), encoded by smi_2034.
- NADP + Glycerol-3-phosphate ⇌ NADPH + H+ + Glycerone-phosphate in the cytosol. sn-Glycerol-3-phosphate:NADP+ 2-oxidoreductase (EC 1.1.1.94), encoded by smi_0148.
- NAD + Glycerol-3-phosphate ⇌ NADH + H+ + Glycerone-phosphate in the cytosol. sn-Glycerol-3-phosphate:NAD+ 2-oxidoreductase (EC 1.1.1.8, 1.1.1.94), encoded by smi_0148.
- H+ + Glycerol-3-phosphate + Octadecanoyl-ACP → ACP + 1-octadecanoyl-sn-glycerol 3-phosphate in the cytosol. glycerol-3-phosphate acyltransferase (C18:0) (EC 2.3.1.15), encoded by smi_0896 and smi_0053.
- 2 H+ + Octadecanoyl-ACP + 1-octadecanoyl-sn-glycerol 3-phosphate → ACP + 1,2-dioctadecanoyl-sn-glycerol 3-phosphate in the cytosol. 1-octadecanoyl-sn-glycerol 3-phosphate O-acyltransferase (n-C18:0) (EC 2.3.1.51), encoded by smi_0661.
- CTP + 1,2-dioctadecanoyl-sn-glycerol 3-phosphate ⇌ PPi + H+ + CDP-1,2-dioctadecanoylglycerol in the cytosol. CDP-diacylglycerol synthetase (n-C18:0) (EC 2.7.7.41), encoded by smi_1854.
- Glycerol-3-phosphate + CDP-1,2-dioctadecanoylglycerol ⇌ CMP + Phosphatidylglycerophosphate dioctadecanoyl in the cytosol. Phosphatidylglycerol synthase (n-C18:0) (EC 2.7.8.5), encoded by smi_2069.
- H2O + Phosphatidylglycerophosphate dioctadecanoyl → Phosphate + H+ + Phosphatidylglycerol dioctadecanoyl in the cytosol. phosphatidylglycerol phosphate phosphatase (n-C18:0) (EC 3.1.3.27), encoded by smi_1833.
- L-Serine + CDP-1,2-dioctadecanoylglycerol → CMP + 2 H+ + phosphatidylserine dioctadecanoyl in the cytosol. Phosphatidylserine syntase (n-C18:0) (EC 2.7.8.8), no gene assigned.
- 2 H+ + phosphatidylserine dioctadecanoyl → CO2 + phosphatidylethanolamine dioctadecanoyl in the cytosol. Phosphatidylserine decarboxylase (n-C18:0) (EC 4.1.1.65), no gene assigned.
- ATP + 1,2-Diacyl-sn-glycerol dioctadecanoyl ⇌ ADP + 1,2-dioctadecanoyl-sn-glycerol 3-phosphate in the cytosol. diacylglycerol kinase (n-C18:0) (EC 2.7.1.107), encoded by smi_0969.
- Glycerol-3-phosphate + CDP-1,2-dihexadecanoylglycerol ⇌ CMP + Phosphatidylglycerophosphate dihexadecanoyl in the cytosol. Phosphatidylglycerol synthase (n-C16:0) (EC 2.7.8.5), encoded by smi_2069.
- H2O + Phosphatidylglycerophosphate dihexadecanoyl → Phosphate + H+ + Phosphatidylglycerol dihexadecanoyl in the cytosol. phosphatidylglycerol phosphate phosphatase (n-C16:0) (EC 3.1.3.27), encoded by smi_1833.
- Glycerol-3-phosphate + CDP-1,2-dioctadec-11-enoylglycerol ⇌ CMP + Phosphatidylglycerophosphate dioctadec-11-enoyl in the cytosol. Phosphatidylglycerol synthase (n-C18:1) (EC 2.7.8.5), encoded by smi_2069.
- H2O + Phosphatidylglycerophosphate dioctadec-11-enoyl → Phosphate + H+ + Phosphatidylglycerol dioctadec-11-enoyl in the cytosol. phosphatidylglycerol phosphate phosphatase (n-C18:1) (EC 3.1.3.27), encoded by smi_1833.
- Glycerol-3-phosphate + Dodecanoyl-ACP → ACP + 1-dodecanoyl-sn-glycerol 3-phosphate in the cytosol. glycerol-3-phosphate acyltransferase (C12:0) (EC 2.3.1.15), encoded by smi_0896 and smi_0053.
- H+ + Dodecanoyl-ACP + 1-dodecanoyl-sn-glycerol 3-phosphate → ACP + 1,2-didodecanoyl-sn-glycerol 3-phosphate in the cytosol. 1-tetradecanoyl-sn-glycerol 3-phosphate O-acyltransferase (n-C12:0) (EC 2.3.1.51), encoded by smi_0661.
- CTP + 1,2-didodecanoyl-sn-glycerol 3-phosphate ⇌ PPi + H+ + CDP-1,2-didodecanoylglycerol in the cytosol. CDP-diacylglycerol synthetase (n-C12:0) (EC 2.7.7.41), encoded by smi_1854.
- Glycerol-3-phosphate + CDP-1,2-didodecanoylglycerol ⇌ CMP + Phosphatidylglycerophosphate didodecanoyl in the cytosol. Phosphatidylglycerol synthase (n-C12:0) (EC 2.7.8.5), encoded by smi_2069.
- H2O + Phosphatidylglycerophosphate didodecanoyl → Phosphate + H+ + Phosphatidylglycerol didodecanoyl in the cytosol. phosphatidylglycerol phosphate phosphatase (n-C14:0) (EC 3.1.3.27), encoded by smi_1833.
- ATP + 1,2-Diacyl-sn-glycerol didodecanoyl ⇌ ADP + 1,2-didodecanoyl-sn-glycerol 3-phosphate in the cytosol. diacylglycerol kinase (n-C12:0) (EC 2.7.1.107), encoded by smi_0969.
- Glycerol-3-phosphate + Myristoyl-ACP → ACP + 1-tetradecanoyl-sn-glycerol 3-phosphate in the cytosol. glycerol-3-phosphate acyltransferase (C14:0) (EC 2.3.1.15), encoded by smi_0896 and smi_0053.
- H+ + Myristoyl-ACP + 1-tetradecanoyl-sn-glycerol 3-phosphate → ACP + 1,2-ditetradecanoyl-sn-glycerol 3-phosphate in the cytosol. 1-tetradecanoyl-sn-glycerol 3-phosphate O-acyltransferase (n-C14:0) (EC 2.3.1.51), encoded by smi_0661.
- CTP + 1,2-ditetradecanoyl-sn-glycerol 3-phosphate ⇌ PPi + H+ + CDP-1,2-ditetradecanoylglycerol in the cytosol. CDP-diacylglycerol synthetase (n-C14:0) (EC 2.7.7.41), encoded by smi_1854.
- Glycerol-3-phosphate + CDP-1,2-ditetradecanoylglycerol ⇌ CMP + Phosphatidylglycerophosphate ditetradecanoyl in the cytosol. Phosphatidylglycerol synthase (n-C14:0) (EC 2.7.8.5), encoded by smi_2069.
- H2O + Phosphatidylglycerophosphate ditetradecanoyl → Phosphate + H+ + Phosphatidylglycerol ditetradecanoyl in the cytosol. phosphatidylglycerol phosphate phosphatase (n-C14:0) (EC 3.1.3.27), encoded by smi_1833.
- ATP + 1,2-Diacyl-sn-glycerol ditetradecanoyl ⇌ ADP + 1,2-ditetradecanoyl-sn-glycerol 3-phosphate in the cytosol. diacylglycerol kinase (n-C14:0) (EC 2.7.1.107), encoded by smi_0969.
- 2 H+ + Glycerol-3-phosphate + Octadecenoyl-ACP → ACP + 1-octadec-11-enoyl-sn-glycerol 3-phosphate in the cytosol. glycerol-3-phosphate acyltransferase (C18:1) (EC 2.3.1.15), encoded by smi_0896 and smi_0053.
- H+ + Octadecenoyl-ACP + 1-octadec-11-enoyl-sn-glycerol 3-phosphate → ACP + 1,2-dioctadec-11-enoyl-sn-glycerol 3-phosphate in the cytosol. 1-octadec-7-enoyl-sn-glycerol 3-phosphate O-acyltransferase (n-C18:1) (EC 2.3.1.51), encoded by smi_0661.
- ATP + 1,2-Diacyl-sn-glycerol dioctadec-11-enoyl ⇌ ADP + 1,2-dioctadec-11-enoyl-sn-glycerol 3-phosphate in the cytosol. diacylglycerol kinase (n-C18:1) (EC 2.7.1.107), encoded by smi_0969.
- CTP + 1,2-dioctadec-11-enoyl-sn-glycerol 3-phosphate ⇌ PPi + H+ + CDP-1,2-dioctadec-11-enoylglycerol in the cytosol. CDP-diacylglycerol synthetase (n-C18:1) (EC 2.7.7.41), encoded by smi_1854.
- 2 H+ + Glycerol-3-phosphate + Tetradecenoyl-ACP → ACP + 1-tetradec-7-enoyl-sn-glycerol 3-phosphate in the cytosol. glycerol-3-phosphate acyltransferase (C14:1) (EC 2.3.1.15), encoded by smi_0896 and smi_0053.
- H+ + Tetradecenoyl-ACP + 1-tetradec-7-enoyl-sn-glycerol 3-phosphate → ACP + 1,2-ditetradec-7-enoyl-sn-glycerol 3-phosphate in the cytosol. 1-tetradec-7-enoyl-sn-glycerol 3-phosphate O-acyltransferase (n-C14:1) (EC 2.3.1.51), encoded by smi_0661.
- 2 H+ + Glycerol-3-phosphate + Hexadecenoyl-ACP → ACP + 1-hexadec-9-enoyl-sn-glycerol 3-phosphate in the cytosol. glycerol-3-phosphate acyltransferase (C16:1) (EC 2.3.1.15), encoded by smi_0896 and smi_0053.
- H+ + Hexadecenoyl-ACP + 1-hexadec-9-enoyl-sn-glycerol 3-phosphate → ACP + 1,2-dihexadec-9-enoyl-sn-glycerol 3-phosphate in the cytosol. 1-hexadec-7-enoyl-sn-glycerol 3-phosphate O-acyltransferase (n-C16:1) (EC 2.3.1.51), encoded by smi_0661.
- CTP + 1,2-dihexadec-9-enoyl-sn-glycerol 3-phosphate ⇌ PPi + H+ + CDP-1,2-dihexadec-9-enoylglycerol in the cytosol. CDP-diacylglycerol synthetase (n-C16:1) (EC 2.7.7.41), encoded by smi_1854.
- Glycerol-3-phosphate + CDP-1,2-dihexadec-9-enoylglycerol ⇌ CMP + Phosphatidylglycerophosphate dihexadec-9-enoyl in the cytosol. Phosphatidylglycerol synthase (n-C16:1) (EC 2.7.8.5), encoded by smi_2069.
- H2O + Phosphatidylglycerophosphate dihexadec-9-enoyl → Phosphate + H+ + Phosphatidylglycerol dihexadec-9-enoyl in the cytosol. phosphatidylglycerol phosphate phosphatase (n-C16:1) (EC 3.1.3.27), encoded by smi_1833.
- ATP + 1,2-Diacyl-sn-glycerol dihexadec-9-enoyl ⇌ ADP + 1,2-dihexadec-9-enoyl-sn-glycerol 3-phosphate in the cytosol. diacylglycerol kinase (n-C16:1) (EC 2.7.1.107), encoded by smi_0969.
- 2 H+ + Glycerol-3-phosphate + Palmitoyl-ACP → ACP + 1-hexadecanoyl-sn-glycerol 3-phosphate in the cytosol. glycerol-3-phosphate acyltransferase (C16:0) (EC 2.3.1.15), encoded by smi_0896 and smi_0053.
- H+ + Palmitoyl-ACP + 1-hexadecanoyl-sn-glycerol 3-phosphate → ACP + 1,2-dihexadecanoyl-sn-glycerol 3-phosphate in the cytosol. 1-hexadecanoyl-sn-glycerol 3-phosphate O-acyltransferase (n-C16:0) (EC 2.3.1.51), encoded by smi_0661.
- ATP + 1,2-Diacyl-sn-glycerol dihexadecanoyl ⇌ ADP + 1,2-dihexadecanoyl-sn-glycerol 3-phosphate in the cytosol. diacylglycerol kinase (n-C16:0) (EC 2.7.1.107), encoded by smi_0969.
- CTP + 1,2-dihexadecanoyl-sn-glycerol 3-phosphate ⇌ PPi + H+ + CDP-1,2-dihexadecanoylglycerol in the cytosol. CDP-diacylglycerol synthetase (n-C16:0) (EC 2.7.7.41), encoded by smi_1854.
- CTP + Glycerol-3-phosphate → PPi + CDPglycerol in the cytosol. CTP:sn-glycerol-3-phosphate cytidylyltransferase (EC 2.7.7.39), no gene assigned.
- H2O + Glycerophosphocholine → H+ + Glycerol-3-phosphate + Choline in the cytosol. sn-Glycero-3-phosphocholine glycerophosphohydrolase (EC 3.1.4.2, 3.1.4.46), encoded by smi_1284.
- H2O + Glycerophosphoethanolamine → H+ + Glycerol-3-phosphate + Aminoethanol in the cytosol. sn-Glycero-3-phosphoethanolamine glycerophosphohydrolase (EC 3.1.4.2, 3.1.4.46), encoded by smi_1284.